AGORA2 Campylobacter jejuni subsp jejuni LMG 9879: Biotin metabolism
Organism: Campylobacter jejuni subsp jejuni LMG 9879
17 reactions and 7 genes.

- L-alanine + H+ + Pimeloyl-CoA ⇌ 8-Amino-7-oxononanoate + CO2 + CoA in the cytosol. 8-amino-7-oxononanoate synthase (EC 2.3.1.47), no gene assigned.
- 8-Amino-7-oxononanoate + S-Adenosyl-L-methionine ⇌ S-Adenosyl-4-methylthio-2-oxobutanoate + 7,8-Diaminononanoate in the cytosol. adenosylmethionine-8-amino-7-oxononanoate transaminase (EC 2.6.1.62), encoded by 889245.3.900.peg.
- ATP + CO2 + 7,8-Diaminononanoate → ADP + Dethiobiotin + 3 H+ + phosphate in the cytosol. dethiobiotin synthase (EC 6.3.3.3), encoded by 889245.3.899.peg.
- S-Adenosyl-L-methionine + Dethiobiotin + Sulfur → Biotin + 5-Deoxyadenosine + H+ + L-methionine in the cytosol. Biotin synthase (EC 2.8.1.6), encoded by 889245.3.337.peg.
- d-biotin d-sulfoxide + H+ + NADH → Biotin + H2O + NAD+ in the cytosol. Biotin sulfoxide reductase (EC 1.-.-.-), encoded by CJE120_RS04030.
- d-biotin d-sulfoxide + H+ + NADPH → Biotin + H2O + NADP+ in the cytosol. Biotin sulfoxide reductase (EC 1.-.-.-), encoded by CJE120_RS04030.
- Holocarboxylase (biotin covalent bound to Lys residue of apoC) + ATP + Bicarbonate → ADP + Carboxybiotin-carboxyl-carrier protein + H+ + phosphate in the cytosol. biotin-carboxyl-carrier-protein:carbon-dioxide ligase (ADP-forming), encoded by CJE120_RS08340 and unknown genes and CJE120_RS08345.
- S-Adenosyl-L-methionine + Malonyl-CoA → S-Adenosyl-L-homocysteine + Malonyl-CoA methyl ester in the cytosol. Malonyl-CoA methyltransferase BioC (EC 2.1.1.197), no gene assigned.
- H+ + Malonyl-[acyl-carrier protein] + Malonyl-CoA methyl ester → 3-ketoglutaryl-ACP methyl ester + CO2 + CoA in the cytosol. Malonyl-CoA condensation catalyzed by FabH, no gene assigned.
- 3-ketoglutaryl-ACP methyl ester + H+ + NADPH → 3-hydroxyglutaryl-ACP methyl ester + NADP+ in the cytosol. 3-ketoacyl-ACP-reductase (FabG), no gene assigned.
- 3-hydroxyglutaryl-ACP methyl ester → Enoylglutaryl-ACP methyl ester + H2O in the cytosol. 3-hydroxyacyl-ACP-dehydratase (FabZ), no gene assigned.
- Enoylglutaryl-ACP methyl ester + H+ + NADPH → Glutaryl-ACP methyl ester + NADP+ in the cytosol. Enoyl-ACP-reductase (FabI), no gene assigned.
- Glutaryl-ACP methyl ester + H+ + Malonyl-[acyl-carrier protein] → 3-ketopimeloyl-ACP methyl ester + acyl carrier protein + CO2 in the cytosol. Glutaryl-ACP condensation catalyzed by FabB or FabF, no gene assigned.
- 3-ketopimeloyl-ACP methyl ester + H+ + NADPH → 3-hydroxypimeloyl-ACP methyl ester + NADP+ in the cytosol. 3-ketoacyl-ACP-reductase (FabG), no gene assigned.
- 3-hydroxypimeloyl-ACP methyl ester → Enoylpimeloyl-ACP methyl ester + H2O in the cytosol. 3-hydroxyacyl-ACP-dehydratase (FabZ), no gene assigned.
- Enoylpimeloyl-ACP methyl ester + H+ + NADPH → NADP+ + Pimeloyl-ACP methyl ester in the cytosol. Enoyl-ACP-reductase (FabI), no gene assigned.
- H2O + Pimeloyl-ACP methyl ester → H+ + methanol + Pimeloyl-ACP in the cytosol. Cleavage of ester from pimeloyl-ACP methyl ester (BioH) (EC 3.1.1.85), encoded by 889245.3.902_7.peg.